One subsystem of AGORA2 Escherichia coli KTE65, a genome-scale metabolic model of Escherichia coli KTE65, version 2.01: 34 reactions and 87 genes.

1. S-(2-Hydroxyacyl)glutathione hydrolase
   H2O + S-(2-Hydroxyacyl)glutathione <-> 2-Hydroxy carboxylate + Reduced glutathione  (cytosol)
   Genes: WP_001305312.1

2. Lactoylglutathione Lyase, EC 4.4.1.5
   Reduced glutathione + methylglyoxal -> (R)-S-lactoylglutathionate(1-)  (cytosol)
   Genes: WP_001237802.1 or A1U3_RS16355
   Rhea 19072; KEGG R02530; MetaNetX MNXR100355

3. Hydroxyacylglutathione Hydrolase, EC 3.1.2.6
   H2O + (R)-S-lactoylglutathionate(1-) -> Reduced glutathione + H+ + D-lactate  (cytosol)
   Genes: (A1U3_RS23915 or WP_001052741.1) or WP_001305312.1
   Rhea 25248; KEGG R01736; MetaNetX MNXR100353

4. D-Lactate dehydrogenase irreversible, EC 1.1.2.4, 1.1.2.5
   2 Ferricytochrome c + D-lactate -> 2 Ferrocytochrome C + 2 H+ + Pyruvate  (cytosol)
   Genes: A1U3_RS17335 or WP_000097372.1 or A1U3_RS13645
   MetaNetX MNXR68632

5. 2-aceto-2-hydroxybutanoate synthase, EC 2.2.1.6
   2-Oxobutanoate + H+ + Pyruvate -> (S)-2-Aceto-2-hydroxybutanoate + CO2  (cytosol)
   Genes: WP_000751617.1 or WP_000168473.1 or WP_001387298.1
   MetaNetX MNXR76182

6. D-Lactate Dehydrogenase, EC 1.1.1.28
   D-lactate + NAD+ <-> H+ + NADH + Pyruvate  (cytosol)
   Genes: (A1U3_RS17335 or WP_000097372.1 or A1U3_RS13645) or (A1U3_RS17335 or WP_000097372.1 or A1U3_RS13645)
   Rhea 16372; KEGG R00704; MetaNetX MNXR101037

7. pyruvate formate lyase, EC 2.3.1.54
   CoA + Pyruvate -> Acetyl-CoA + Formate  (cytosol)
   Genes: (A1U3_RS20925 or A1U3_RS02665 or A1U3_RS03870 or A1U3_RS08150) or (A1U3_RS03865 or A1U3_RS20920 or A1U3_RS02670 or A1U3_RS20460)
   MetaNetX MNXR4175

8. acetaldehyde dehydrogenase (acetylating), EC 1.2.1.10
   Acetaldehyde + CoA + NAD+ <-> Acetyl-CoA + H+ + NADH  (cytosol)
   Genes: A1U3_RS18675 or A1U3_RS11955
   MetaNetX MNXR353

9. Acetyl-CoA:carbon-dioxide ligase (ADP-forming), EC 6.4.1.2
   Acetyl-CoA + Carboxybiotin-carboxyl-carrier protein -> Holocarboxylase (biotin covalent bound to Lys residue of apoC) + Malonyl-CoA  (cytosol)
   Genes: A1U3_RS12760 and A1U3_RS00090
   MetaNetX MNXR48676

10. Pyruvate-flavodoxin oxidoreductase (EC 1.2.7.-), EC 1.2.7.1
   Acetyl-CoA + CO2 + Reduced ferredoxin <-> CoA + Oxidized ferredoxin + H+ + Pyruvate  (cytosol)
   Genes: A1U3_RS17350
   MetaNetX MNXR84837

11. pyruvate oxidase, EC 1.2.2.2
   H2O + Pyruvate + Ubiquinone-8 -> Acetate + CO2 + Ubiquinol-8  (cytosol)
   Genes: A1U3_RS20685
   MetaNetX MNXR55841

12. acetate kinase, EC 2.7.2.1
   Acetate + ATP <-> Acetyl phosphate + ADP  (cytosol)
   Genes: (A1U3_RS08145 or A1U3_RS02635 or WP_000095707.1 or A1U3_RS12860) or (WP_001298325.1 or A1U3_RS08145 or A1U3_RS02635)
   MetaNetX MNXR390

13. acylphosphatase (2), EC 3.6.1.7
   Acetyl phosphate + H2O -> Acetate + H+ + phosphate  (cytosol)
   Genes: A1U3_RS20170
   MetaNetX MNXR461

14. Pyrophosphate:acetate phosphotransferase
   Acetate + Diphosphate -> Acetyl phosphate + phosphate  (cytosol)
   Genes: WP_000661611.1 or A1U3_RS01895 or A1U3_RS22515 or WP_000855406.1 or A1U3_RS04510 or WP_000037984.1 or WP_000428628.1 or A1U3_RS23415 or WP_000240546.1
   MetaNetX MNXR8294

15. phosphotransacetylase, EC 2.3.1.8
   Acetyl-CoA + phosphate <-> Acetyl phosphate + CoA  (cytosol)
   Genes: WP_000584522.1 or A1U3_RS12855 or WP_000086709.1
   MetaNetX MNXR4502

16. pyruvate oxidase, EC 1.2.3.3
   H+ + O2 + phosphate + Pyruvate -> Acetyl phosphate + CO2 + Hydrogen peroxide  (cytosol)
   Genes: WP_000815373.1
   MetaNetX MNXR4372

17. Formate-hydrogen lyase, EC 1.2.1.2, 1.12.1.2
   Formate + H+ -> CO2 + Hydrogen  (cytosol)
   MetaNetX MNXR68996

18. D-lactate dehydrogenase, EC 1.1.2.4
   D-lactate + Ubiquinone-8 -> Pyruvate + Ubiquinol-8  (cytosol)
   Genes: A1U3_RS13645 or A1U3_RS17335 or WP_000097372.1
   MetaNetX MNXR69308

19. L-Citramalyl-CoA hydro-lyase
   (3S)-citramalyl-CoA(5-) <-> H2O + itaconyl-CoA(5-)  (cytosol)
   Genes: A1U3_RS05215

20. aldehyde dehydrogenase (aminoacetaldehyde, nad[c]), EC 1.2.1.3
   Aminoacetaldehyde + H2O + NAD+ <-> Glycine + 2 H+ + NADH  (cytosol)
   Genes: WP_000153502.1 or WP_000115979.1 or WP_000997839.1 or WP_001075686.1 or WP_000183978.1
   MetaNetX MNXR27865

21. (R)-Acetoin racemase
   (R)-Acetoin <-> (S)-Acetoin  (cytosol)
   Genes: WP_000816280.1 or A1U3_RS06900

22. (S)-alpha-hydroxyglutarate dehydrogenase
   NAD+ + (S)-2-Hydroxyglutarate <-> 2-Oxoglutarate + H+ + NADH  (cytosol)
   Genes: WP_001331592.1 or WP_001332164.1

23. 2-Oxogluterate synthase, EC 1.2.4.2, 1.8.1.4, 2.3.1.61
   CO2 + NADH + Succinyl-CoA -> 2-Oxoglutarate + CoA + NAD+  (cytosol)
   Genes: (A1U3_RS03290 or A1U3_RS21380) or A1U3_RS03280 or (A1U3_RS21375 or A1U3_RS03285)
   MetaNetX MNXR595

24. alcohol dehydrogenase (glycerol), EC 1.1.1.1
   D-Glyceraldehyde + H+ + NADH <-> Glycerol + NAD+  (cytosol)
   Genes: A1U3_RS05830 or A1U3_RS21560 or A1U3_RS18675 or A1U3_RS01805 or WP_000645197.1 or A1U3_RS17000 or WP_000061766.1 or WP_000737377.1 or A1U3_RS04250 or WP_000234743.1 or A1U3_RS23380 or WP_001058819.1 or WP_000135343.1
   MetaNetX MNXR68334

25. Dihydroxyacetone phosphotransferase, EC 2.7.1.121
   glycerone + Phosphoenolpyruvate -> Dihydroxyacetone phosphate + Pyruvate  (cytosol)
   Genes: A1U3_RS18880 or A1U3_RS18880 or A1U3_RS18880 or A1U3_RS18875 or A1U3_RS18880 or A1U3_RS18870
   MetaNetX MNXR1539

26. Methylglyoxal Synthase, EC 4.2.3.3
   Dihydroxyacetone phosphate -> methylglyoxal + phosphate  (cytosol)
   Genes: A1U3_RS20195 or WP_001295939.1
   Rhea 17940; KEGG R01016; MetaNetX MNXR101551

27. Lactaldehyde Dehydrogenase, EC 1.2.1.22
   H2O + (S)-lactaldehyde + NAD+ -> 2 H+ + L-lactate + NADH  (cytosol)
   Genes: A1U3_RS05840 or A1U3_RS02605 or A1U3_RS17265
   Rhea 14280; KEGG R01446; MetaNetX MNXR101018

28. S lactate acetaldehyde lyase formate forming
   L-lactate -> Acetaldehyde + Formate  (cytosol)
   Genes: A1U3_RS01100

29. L-Lactate dehydrogenase, irreversible
   2 Ferricytochrome c + L-lactate -> 2 Ferrocytochrome C + 2 H+ + Pyruvate  (cytosol)
   Genes: A1U3_RS05760

30. L-Lactate dehydrogenase (ubiquinone), EC 1.1.2.3
   L-lactate + Ubiquinone-8 -> Pyruvate + Ubiquinol-8  (cytosol)
   Genes: A1U3_RS05760
   MetaNetX MNXR55668

31. L-Lactate dehydrogenase (menaquinone), EC 1.1.2.3
   L-lactate + Menaquinone 8 -> Menaquinol 8 + Pyruvate  (cytosol)
   Genes: A1U3_RS05760
   MetaNetX MNXR69304

32. Lactaldehyde reductase (glycolaldehyde)
   glycolaldehyde + H+ + NADH <-> 1,2-Ethanediol + NAD+  (cytosol)
   Genes: A1U3_RS10185 or WP_001363011.1
   MetaNetX MNXR14888

33. Malic Enzyme (NADP), EC 1.1.1.40
   L-malate + NADP+ -> CO2 + NADPH + Pyruvate  (cytosol)
   Genes: A1U3_RS11915 or WP_000342651.1
   Rhea 18256; KEGG R00216; MetaNetX MNXR101443

34. phosphoenolpyruvate carboxylase, EC 4.1.1.31
   CO2 + H2O + Phosphoenolpyruvate -> H+ + Oxaloacetate + phosphate  (cytosol)
   Genes: WP_001005584.1 or A1U3_RS03845

Subsystem: Pyruvate metabolism